Biosynthesis of secondary metabolites - Escherichia coli O111:H- 11128 (EHEC) (part 1 of 3)
KEGG pathway eoi01110
Organism: Escherichia coli O111:H- 11128 (EHEC) (Prokaryotes > Bacteria > Enterobacteria > Escherichia)
Derived from the reference map by orthology, which does not show that the pathway is active here.
Class: Pathway map

## Heme biosynthesis, plants and bacteria, glutamate => heme (module M00121, complete in this genome)
1) L-Glutamate <=> L-Glutamyl-tRNA(Glu). tRNA(Glu) + L-Glutamate + ATP <=> L-Glutamyl-tRNA(Glu) + Diphosphate + AMP (R05578, EC 6.1.1.17). Catalysed by glutamyl-tRNA synthetase: gltX (ECO111_3133).
2) L-Glutamyl-tRNA(Glu) <=> (S)-4-Amino-5-oxopentanoate. L-Glutamyl-tRNA(Glu) + NADPH + H+ <=> (S)-4-Amino-5-oxopentanoate + tRNA(Glu) + NADP+ (R04109, EC 1.2.1.70). Catalysed by glutamyl-tRNA reductase: hemA (ECO111_1539).
3) (S)-4-Amino-5-oxopentanoate <=> 5-Aminolevulinate. 5-Aminolevulinate <=> (S)-4-Amino-5-oxopentanoate (R02272, EC 5.4.3.8). Catalysed by glutamate-1-semialdehyde 2,1-aminomutase: hemL (ECO111_0156).
4) 5-Aminolevulinate <=> Porphobilinogen. 2 5-Aminolevulinate <=> Porphobilinogen + 2 H2O (R00036, EC 4.2.1.24). Catalysed by porphobilinogen synthase: hemB (ECO111_0402).
5) Porphobilinogen <=> Hydroxymethylbilane. 4 Porphobilinogen + H2O <=> Hydroxymethylbilane + 4 Ammonia (R00084, EC 2.5.1.61). Catalysed by hydroxymethylbilane synthase: hemC (ECO111_4628).
6) Hydroxymethylbilane <=> Uroporphyrinogen III. Hydroxymethylbilane <=> Uroporphyrinogen III + H2O (R03165, EC 4.2.1.75). Catalysed by uroporphyrinogen-III synthase: hemD (ECO111_4627).
7) Uroporphyrinogen III <=> Coproporphyrinogen III. Uroporphyrinogen III <=> Coproporphyrinogen III + 4 CO2 (R03197, EC 4.1.1.37). Catalysed by uroporphyrinogen decarboxylase: hemE (ECO111_4814).
8) Coproporphyrinogen III <=> Protoporphyrinogen IX. Coproporphyrinogen III + Oxygen <=> Protoporphyrinogen IX + 2 CO2 + 2 H2O (R03220, EC 1.3.3.3). Catalysed by coproporphyrinogen III oxidase: hemF (ECO111_3165). Alternatively: Coproporphyrinogen III + 2 S-Adenosyl-L-methionine <=> Protoporphyrinogen IX + 2 CO2 + 2 L-Methionine + 2 5'-Deoxyadenosine (R06895, EC 1.3.98.3). Catalysed by oxygen-independent coproporphyrinogen III oxidase: hemN (ECO111_4687).
9) Protoporphyrinogen IX <=> Protoporphyrin. Protoporphyrinogen IX + 3 Quinone <=> Protoporphyrin + 3 Hydroquinone (R09489, EC 1.3.5.3). Catalysed by menaquinone-dependent protoporphyrinogen oxidase: hemG (ECO111_4676).
10) Protoporphyrin <=> Heme. Protoporphyrin + Fe2+ <=> Heme + 2 H+ (R00310, EC 4.98.1.1). Catalysed by protoporphyrin/coproporphyrin ferrochelatase: hemH (ECO111_0510).

## Valine/isoleucine biosynthesis, pyruvate => valine / 2-oxobutanoate => isoleucine (module M00019, complete in this genome)
1) Pyruvate <=> (S)-2-Acetolactate. (S)-2-Acetolactate + CO2 <=> 2 Pyruvate (R00226, EC 2.2.1.6). Catalysed by acetolactate synthase I/II/III large subunit: ilvI (ECO111_0080), ilvB (ECO111_4495), ilvG (ECO111_4594); acetolactate synthase I/III small subunit: ilvH (ECO111_0081), ilvN (ECO111_4494); acetolactate synthase II small subunit: ilvM (ECO111_4595).
2) (S)-2-Acetolactate <=> 3-Hydroxy-3-methyl-2-oxobutanoic acid (R05071, EC 1.1.1.86). Catalysed by ketol-acid reductoisomerase: ilvC (ECO111_4600).
3) 3-Hydroxy-3-methyl-2-oxobutanoic acid <=> (R)-2,3-Dihydroxy-3-methylbutanoate. (R)-2,3-Dihydroxy-3-methylbutanoate + NADP+ <=> 3-Hydroxy-3-methyl-2-oxobutanoic acid + NADPH + H+ (R04440, EC 1.1.1.86). Catalysed by ketol-acid reductoisomerase: ilvC.
Alternative to steps 2-3: (S)-2-Acetolactate => (R)-2,3-Dihydroxy-3-methylbutanoate. (R)-2,3-Dihydroxy-3-methylbutanoate + NADP+ <=> (S)-2-Acetolactate + NADPH + H+ (R04439, EC 1.1.1.86). Catalysed by ketol-acid reductoisomerase: ilvC.
4) (R)-2,3-Dihydroxy-3-methylbutanoate <=> 3-Methyl-2-oxobutanoic acid. (R)-2,3-Dihydroxy-3-methylbutanoate <=> 3-Methyl-2-oxobutanoic acid + H2O (R04441, EC 4.2.1.9). Catalysed by dihydroxy-acid dehydratase: ilvD (ECO111_4597).
5) 3-Methyl-2-oxobutanoic acid <=> L-Valine. L-Valine + 2-Oxoglutarate <=> 3-Methyl-2-oxobutanoic acid + L-Glutamate (R01214, EC 2.6.1.42). Catalysed by branched-chain amino acid aminotransferase: ilvE (ECO111_4596).
6) New starting compound: 2-Oxobutanoate <=> (S)-2-Aceto-2-hydroxybutanoate. Pyruvate + 2-Oxobutanoate <=> (S)-2-Aceto-2-hydroxybutanoate + CO2 (R08648, EC 2.2.1.6). Catalysed by acetolactate synthase I/II/III large subunit: ilvI, ilvB, ilvG; acetolactate synthase I/III small subunit: ilvH, ilvN; acetolactate synthase II small subunit: ilvM.
7) (S)-2-Aceto-2-hydroxybutanoate <=> (R)-3-Hydroxy-3-methyl-2-oxopentanoate (R05069, EC 1.1.1.86). Catalysed by ketol-acid reductoisomerase: ilvC.
8) (R)-3-Hydroxy-3-methyl-2-oxopentanoate <=> (R)-2,3-Dihydroxy-3-methylpentanoate. (R)-2,3-Dihydroxy-3-methylpentanoate + NADP+ <=> (R)-3-Hydroxy-3-methyl-2-oxopentanoate + NADPH + H+ (R05068, EC 1.1.1.86). Catalysed by ketol-acid reductoisomerase: ilvC.
9) (R)-2,3-Dihydroxy-3-methylpentanoate <=> (S)-3-Methyl-2-oxopentanoic acid. (R)-2,3-Dihydroxy-3-methylpentanoate <=> (S)-3-Methyl-2-oxopentanoic acid + H2O (R05070, EC 4.2.1.9). Catalysed by dihydroxy-acid dehydratase: ilvD.
10) (S)-3-Methyl-2-oxopentanoic acid <=> L-Isoleucine. L-Isoleucine + 2-Oxoglutarate <=> (S)-3-Methyl-2-oxopentanoic acid + L-Glutamate (R02199, EC 2.6.1.42). Catalysed by branched-chain amino acid aminotransferase: ilvE.

## Histidine biosynthesis, PRPP => histidine (module M00026, complete in this genome)
1) 5-Phospho-alpha-D-ribose 1-diphosphate <=> 1-(5-Phospho-D-ribosyl)-ATP. 1-(5-Phospho-D-ribosyl)-ATP + Diphosphate <=> ATP + 5-Phospho-alpha-D-ribose 1-diphosphate (R01071, EC 2.4.2.17). Catalysed by ATP phosphoribosyltransferase: hisG (ECO111_2743).
2) 1-(5-Phospho-D-ribosyl)-ATP <=> Phosphoribosyl-AMP. 1-(5-Phospho-D-ribosyl)-ATP + H2O <=> Phosphoribosyl-AMP + Diphosphate (R04035, EC 3.6.1.31). Catalysed by phosphoribosyl-AMP cyclohydrolase / phosphoribosyl-ATP pyrophosphohydrolase: hisI (ECO111_2750).
3) Phosphoribosyl-AMP <=> 5-(5-Phospho-D-ribosylaminoformimino)-1-(5-phosphoribosyl)-imidazole-4-carboxamide. Phosphoribosyl-AMP + H2O <=> 5-(5-Phospho-D-ribosylaminoformimino)-1-(5-phosphoribosyl)-imidazole-4-carboxamide (R04037, EC 3.5.4.19). Catalysed by phosphoribosyl-AMP cyclohydrolase / phosphoribosyl-ATP pyrophosphohydrolase: hisI.
4) 5-(5-Phospho-D-ribosylaminoformimino)-1-(5-phosphoribosyl)-imidazole-4-carboxamide <=> N-(5'-Phospho-D-1'-ribulosylformimino)-5-amino-1-(5''-phospho-D-ribosyl)-4-imidazolecarboxamide (R04640, EC 5.3.1.16). Catalysed by phosphoribosylformimino-5-aminoimidazole carboxamide ribotide isomerase: hisA (ECO111_2748).
5) N-(5'-Phospho-D-1'-ribulosylformimino)-5-amino-1-(5''-phospho-D-ribosyl)-4-imidazolecarboxamide <=> D-erythro-1-(Imidazol-4-yl)glycerol 3-phosphate. N-(5'-Phospho-D-1'-ribulosylformimino)-5-amino-1-(5''-phospho-D-ribosyl)-4-imidazolecarboxamide + L-Glutamine <=> D-erythro-1-(Imidazol-4-yl)glycerol 3-phosphate + 1-(5'-Phosphoribosyl)-5-amino-4-imidazolecarboxamide + L-Glutamate (R04558, EC 4.3.2.10). Catalysed by imidazole glycerol-phosphate synthase subunit HisF: hisF (ECO111_2749); imidazole glycerol-phosphate synthase subunit HisH: hisH (ECO111_2747).
6) D-erythro-1-(Imidazol-4-yl)glycerol 3-phosphate <=> 3-(Imidazol-4-yl)-2-oxopropyl phosphate. D-erythro-1-(Imidazol-4-yl)glycerol 3-phosphate <=> 3-(Imidazol-4-yl)-2-oxopropyl phosphate + H2O (R03457, EC 4.2.1.19). Catalysed by imidazoleglycerol-phosphate dehydratase / histidinol-phosphatase: hisB (ECO111_2746).
7) 3-(Imidazol-4-yl)-2-oxopropyl phosphate <=> L-Histidinol phosphate. L-Histidinol phosphate + 2-Oxoglutarate <=> 3-(Imidazol-4-yl)-2-oxopropyl phosphate + L-Glutamate (R03243, EC 2.6.1.9). Catalysed by histidinol-phosphate aminotransferase: hisC (ECO111_2745).
8) L-Histidinol phosphate <=> L-Histidinol. L-Histidinol phosphate + H2O <=> L-Histidinol + Orthophosphate (R03013, EC 3.1.3.15). Catalysed by imidazoleglycerol-phosphate dehydratase / histidinol-phosphatase: hisB.
9) L-Histidinol <=> L-Histidinal. L-Histidinol + NAD+ <=> L-Histidinal + NADH + H+ (R03012, EC 1.1.1.23). Catalysed by histidinol dehydrogenase: hisD (ECO111_2744).
10) L-Histidinal <=> L-Histidine. L-Histidinal + H2O + NAD+ <=> L-Histidine + NADH + H+ (R01163, EC 1.1.1.23). Catalysed by histidinol dehydrogenase: hisD.

## Riboflavin biosynthesis, plants and bacteria, GTP => riboflavin/FMN/FAD (module M00125, complete in this genome)
1) GTP <=> 2,5-Diamino-6-(5-phospho-D-ribosylamino)pyrimidin-4(3H)-one. GTP + 4 H2O <=> Formate + 2,5-Diamino-6-(5-phospho-D-ribosylamino)pyrimidin-4(3H)-one + 2 Orthophosphate (R00425, EC 3.5.4.25). Catalysed by GTP cyclohydrolase II: ribA (ECO111_1658).
2) 2,5-Diamino-6-(5-phospho-D-ribosylamino)pyrimidin-4(3H)-one <=> 5-Amino-6-(5'-phosphoribosylamino)uracil. 2,5-Diamino-6-(5-phospho-D-ribosylamino)pyrimidin-4(3H)-one + H2O <=> 5-Amino-6-(5'-phosphoribosylamino)uracil + Ammonia (R03459, EC 3.5.4.26). Catalysed by diaminohydroxyphosphoribosylaminopyrimidine deaminase / 5-amino-6-(5-phosphoribosylamino)uracil reductase: ribD (ECO111_0444).
3) 5-Amino-6-(5'-phosphoribosylamino)uracil <=> 5-Amino-6-(5'-phospho-D-ribitylamino)uracil. 5-Amino-6-(5'-phospho-D-ribitylamino)uracil + NADP+ <=> 5-Amino-6-(5'-phosphoribosylamino)uracil + NADPH + H+ (R03458, EC 1.1.1.193). Catalysed by diaminohydroxyphosphoribosylaminopyrimidine deaminase / 5-amino-6-(5-phosphoribosylamino)uracil reductase: ribD.
4) 5-Amino-6-(5'-phospho-D-ribitylamino)uracil <=> 5-Amino-6-(1-D-ribitylamino)uracil. 5-Amino-6-(5'-phospho-D-ribitylamino)uracil + H2O <=> 5-Amino-6-(1-D-ribitylamino)uracil + Orthophosphate (R07280, EC 3.1.3.104). Catalysed by FMN hydrolase / 5-amino-6-(5-phospho-D-ribitylamino)uracil phosphatase: ybjI (ECO111_0912); FMN hydrolase / 5-amino-6-(5-phospho-D-ribitylamino)uracil phosphatase: yigB (ECO111_4638).
5) New starting compound: D-Ribulose 5-phosphate <=> L-3,4-Dihydroxybutan-2-one 4-phosphate. D-Ribulose 5-phosphate <=> L-3,4-Dihydroxybutan-2-one 4-phosphate + Formate (R07281, EC 4.1.99.12). Catalysed by 3,4-dihydroxy 2-butanone 4-phosphate synthase: ribB (ECO111_3865).
6) 5-Amino-6-(1-D-ribitylamino)uracil + L-3,4-Dihydroxybutan-2-one 4-phosphate <=> 6,7-Dimethyl-8-(D-ribityl)lumazine. 5-Amino-6-(1-D-ribitylamino)uracil + L-3,4-Dihydroxybutan-2-one 4-phosphate <=> 6,7-Dimethyl-8-(D-ribityl)lumazine + 2 H2O + Orthophosphate (R04457, EC 2.5.1.78). Catalysed by 6,7-dimethyl-8-ribityllumazine synthase: ribE (ECO111_0445).
7) 6,7-Dimethyl-8-(D-ribityl)lumazine <=> Riboflavin. 2 6,7-Dimethyl-8-(D-ribityl)lumazine <=> Riboflavin + 5-Amino-6-(1-D-ribitylamino)uracil (R00066, EC 2.5.1.9). Catalysed by riboflavin synthase: ribC (ECO111_2133).
8) Riboflavin <=> FMN. ATP + Riboflavin <=> ADP + FMN (R00549, EC 2.7.1.26). Catalysed by riboflavin kinase / FMN adenylyltransferase: ribF (ECO111_0025).
9) FMN <=> FAD. ATP + FMN <=> Diphosphate + FAD (R00161, EC 2.7.7.2). Catalysed by riboflavin kinase / FMN adenylyltransferase: ribF.

## Menaquinone biosynthesis, chorismate (+ polyprenyl-PP) => menaquinol (module M00116, complete in this genome)
1) Chorismate <=> Isochorismate (R01717, EC 5.4.4.2). Catalysed by isochorismate synthase: entC (ECO111_0623); menaquinone-specific isochorismate synthase: menF (ECO111_3016).
2) Isochorismate <=> 2-Succinyl-5-enolpyruvyl-6-hydroxy-3-cyclohexene-1-carboxylate. Isochorismate + 2-Oxoglutarate <=> 2-Succinyl-5-enolpyruvyl-6-hydroxy-3-cyclohexene-1-carboxylate + CO2 (R08165, EC 2.2.1.9). Catalysed by 2-succinyl-5-enolpyruvyl-6-hydroxy-3-cyclohexene-1-carboxylate synthase: menD (ECO111_3015).
3) 2-Succinyl-5-enolpyruvyl-6-hydroxy-3-cyclohexene-1-carboxylate <=> (1R,6R)-6-Hydroxy-2-succinylcyclohexa-2,4-diene-1-carboxylate. 2-Succinyl-5-enolpyruvyl-6-hydroxy-3-cyclohexene-1-carboxylate <=> (1R,6R)-6-Hydroxy-2-succinylcyclohexa-2,4-diene-1-carboxylate + Pyruvate (R08166, EC 4.2.99.20). Catalysed by 2-succinyl-6-hydroxy-2,4-cyclohexadiene-1-carboxylate synthase: yfbB (ECO111_3014).
4) (1R,6R)-6-Hydroxy-2-succinylcyclohexa-2,4-diene-1-carboxylate <=> 2-Succinylbenzoate. 2-Succinylbenzoate + H2O <=> (1R,6R)-6-Hydroxy-2-succinylcyclohexa-2,4-diene-1-carboxylate (R04031, EC 4.2.1.113). Catalysed by o-succinylbenzoate synthase: menC (ECO111_3012).
5) 2-Succinylbenzoate <=> 2-Succinylbenzoyl-CoA. ATP + 2-Succinylbenzoate + CoA <=> AMP + Diphosphate + 2-Succinylbenzoyl-CoA (R04030, EC 6.2.1.26). Catalysed by o-succinylbenzoate---CoA ligase: menE (ECO111_3011).
6) 2-Succinylbenzoyl-CoA <=> 1,4-Dihydroxy-2-naphthoyl-CoA. 2-Succinylbenzoyl-CoA <=> 1,4-Dihydroxy-2-naphthoyl-CoA + H2O (R07263, EC 4.1.3.36). Catalysed by naphthoate synthase: menB (ECO111_3013).
7) 1,4-Dihydroxy-2-naphthoyl-CoA <=> 1,4-Dihydroxy-2-naphthoate. 1,4-Dihydroxy-2-naphthoyl-CoA + H2O <=> 1,4-Dihydroxy-2-naphthoate + CoA (R07262, EC 3.1.2.28). Catalysed by 1,4-dihydroxy-2-naphthoyl-CoA hydrolase: ydiI (ECO111_2155).
8) 1,4-Dihydroxy-2-naphthoate + all-trans-Polyprenyl diphosphate <=> Demethylmenaquinol. all-trans-Polyprenyl diphosphate + 1,4-Dihydroxy-2-naphthoate <=> Demethylmenaquinol + Diphosphate + CO2 (R10757, EC 2.5.1.74). Catalysed by 1,4-dihydroxy-2-naphthoate polyprenyltransferase: menA (ECO111_4753).
9) Demethylmenaquinol <=> Menaquinol. Demethylmenaquinol + S-Adenosyl-L-methionine <=> Menaquinol + S-Adenosyl-L-homocysteine (R09736, EC 2.1.1.163). Catalysed by demethylmenaquinone methyltransferase / 2-methoxy-6-polyprenyl-1,4-benzoquinol methylase: ubiE (ECO111_4661).

## Ubiquinone biosynthesis, prokaryotes, chorismate (+ polyprenyl-PP) => ubiquinol (module M00117, complete in this genome)
1) Chorismate <=> 4-Hydroxybenzoate. 4-Hydroxybenzoate + Pyruvate <=> Chorismate (R01302, EC 4.1.3.40). Catalysed by chorismate lyase: ubiC (ECO111_4862).
2) 4-Hydroxybenzoate + all-trans-Polyprenyl diphosphate <=> 4-Hydroxy-3-polyprenylbenzoate. all-trans-Polyprenyl diphosphate + 4-Hydroxybenzoate <=> 4-Hydroxy-3-polyprenylbenzoate + Diphosphate (R05000, EC 2.5.1.39). Catalysed by 4-hydroxybenzoate polyprenyltransferase: ubiA (ECO111_4863).
3) 4-Hydroxy-3-polyprenylbenzoate <=> 2-Polyprenylphenol. 2-Polyprenylphenol + CO2 <=> 4-Hydroxy-3-polyprenylbenzoate (R04985, EC 4.1.1.98). Catalysed by 4-hydroxy-3-polyprenylbenzoate decarboxylase: ubiD (ECO111_4669); flavin prenyltransferase: ubiX (ECO111_3059), ECO111_3463.
4) 2-Polyprenylphenol <=> 2-Polyprenyl-6-hydroxyphenol. 2-Polyprenylphenol + NADPH + H+ + Oxygen <=> 2-Polyprenyl-6-hydroxyphenol + NADP+ + H2O (R08768, EC 1.14.13.240). Catalysed by 2-polyprenylphenol 6-hydroxylase: visC (ECO111_3644).
5) 2-Polyprenyl-6-hydroxyphenol <=> 2-Polyprenyl-6-methoxyphenol. 2-Polyprenyl-6-hydroxyphenol + S-Adenosyl-L-methionine <=> 2-Polyprenyl-6-methoxyphenol + S-Adenosyl-L-homocysteine (R08769, EC 2.1.1.222). Catalysed by 2-polyprenyl-6-hydroxyphenyl methylase / 3-demethylubiquinone-9 3-methyltransferase: ubiG (ECO111_2984).
6) 2-Polyprenyl-6-methoxyphenol <=> 2-Methoxy-6-all-trans-polyprenyl-1,4-benzoquinol. 2-Polyprenyl-6-methoxyphenol + Oxygen <=> 2-Methoxy-6-all-trans-polyprenyl-1,4-benzoquinol + H2O (R12658, EC 1.14.13.-). Catalysed by 2-octaprenyl-6-methoxyphenol hydroxylase: ubiH (ECO111_3645).
7) 2-Methoxy-6-all-trans-polyprenyl-1,4-benzoquinol <=> 5-Methoxy-2-methyl-3-(all-trans-polyprenyl)benzene-1,4-diol. S-Adenosyl-L-methionine + 2-Methoxy-6-all-trans-polyprenyl-1,4-benzoquinol <=> S-Adenosyl-L-homocysteine + 5-Methoxy-2-methyl-3-(all-trans-polyprenyl)benzene-1,4-diol (R09737, EC 2.1.1.201). Catalysed by demethylmenaquinone methyltransferase / 2-methoxy-6-polyprenyl-1,4-benzoquinol methylase: ubiE.
8) 5-Methoxy-2-methyl-3-(all-trans-polyprenyl)benzene-1,4-diol <=> 3-Demethylubiquinol. 5-Methoxy-2-methyl-3-(all-trans-polyprenyl)benzene-1,4-diol + Reduced acceptor + Oxygen <=> 3-Demethylubiquinol + Acceptor + H2O (R12067, EC 1.14.99.60). Catalysed by 3-demethoxyubiquinol 3-hydroxylase: ubiF (ECO111_0692).
9) 3-Demethylubiquinol <=> Ubiquinol. S-Adenosyl-L-methionine + 3-Demethylubiquinol <=> S-Adenosyl-L-homocysteine + Ubiquinol (R12657, EC 2.1.1.64). Catalysed by 2-polyprenyl-6-hydroxyphenyl methylase / 3-demethylubiquinone-9 3-methyltransferase: ubiG.

## C5 isoprenoid biosynthesis, non-mevalonate pathway (module M00096, complete in this genome)
1) D-Glyceraldehyde 3-phosphate + Pyruvate <=> 1-Deoxy-D-xylulose 5-phosphate. Pyruvate + D-Glyceraldehyde 3-phosphate <=> 1-Deoxy-D-xylulose 5-phosphate + CO2 (R05636, EC 2.2.1.7). Catalysed by 1-deoxy-D-xylulose-5-phosphate synthase: dxs (ECO111_0450).
2) 1-Deoxy-D-xylulose 5-phosphate <=> 2-C-Methyl-D-erythritol 4-phosphate. 2-C-Methyl-D-erythritol 4-phosphate + NADP+ <=> 1-Deoxy-D-xylulose 5-phosphate + NADPH + H+ (R05688, EC 1.1.1.267). Catalysed by 1-deoxy-D-xylulose-5-phosphate reductoisomerase: dxr (ECO111_0174).
3) 2-C-Methyl-D-erythritol 4-phosphate <=> 4-(Cytidine 5'-diphospho)-2-C-methyl-D-erythritol. 2-C-Methyl-D-erythritol 4-phosphate + CTP <=> 4-(Cytidine 5'-diphospho)-2-C-methyl-D-erythritol + Diphosphate (R05633, EC 2.7.7.60). Catalysed by 2-C-methyl-D-erythritol 4-phosphate cytidylyltransferase: ispD (ECO111_3471).
4) 4-(Cytidine 5'-diphospho)-2-C-methyl-D-erythritol <=> 2-Phospho-4-(cytidine 5'-diphospho)-2-C-methyl-D-erythritol. 4-(Cytidine 5'-diphospho)-2-C-methyl-D-erythritol + ATP <=> 2-Phospho-4-(cytidine 5'-diphospho)-2-C-methyl-D-erythritol + ADP (R05634, EC 2.7.1.148). Catalysed by 4-diphosphocytidyl-2-C-methyl-D-erythritol kinase: ispE (ECO111_1537).
5) 2-Phospho-4-(cytidine 5'-diphospho)-2-C-methyl-D-erythritol <=> 2-C-Methyl-D-erythritol 2,4-cyclodiphosphate. 2-Phospho-4-(cytidine 5'-diphospho)-2-C-methyl-D-erythritol <=> 2-C-Methyl-D-erythritol 2,4-cyclodiphosphate + CMP (R05637, EC 4.6.1.12). Catalysed by 2-C-methyl-D-erythritol 2,4-cyclodiphosphate synthase: ispF (ECO111_3470).
6) 2-C-Methyl-D-erythritol 2,4-cyclodiphosphate <=> 1-Hydroxy-2-methyl-2-butenyl 4-diphosphate. 2-C-Methyl-D-erythritol 2,4-cyclodiphosphate + 2 Reduced ferredoxin <=> 1-Hydroxy-2-methyl-2-butenyl 4-diphosphate + H2O + 2 Oxidized ferredoxin (R08689, EC 1.17.7.1). Catalysed by (E)-4-hydroxy-3-methylbut-2-enyl-diphosphate synthase: ispG (ECO111_3239). Alternatively: 1-Hydroxy-2-methyl-2-butenyl 4-diphosphate + H2O + Oxidized flavodoxin <=> 2-C-Methyl-D-erythritol 2,4-cyclodiphosphate + Reduced flavodoxin (R10859, EC 1.17.7.3). Catalysed by (E)-4-hydroxy-3-methylbut-2-enyl-diphosphate synthase: ispG.
7) 1-Hydroxy-2-methyl-2-butenyl 4-diphosphate <=> Isopentenyl diphosphate. 1-Hydroxy-2-methyl-2-butenyl 4-diphosphate + 2 Reduced ferredoxin + 2 H+ <=> Isopentenyl diphosphate + 2 Oxidized ferredoxin + H2O (R05884, EC 1.17.7.4). Catalysed by 4-hydroxy-3-methylbut-2-en-1-yl diphosphate reductase: ispH (ECO111_0029).
8) Isopentenyl diphosphate <=> Dimethylallyl diphosphate (R01123, EC 5.3.3.2). Catalysed by isopentenyl-diphosphate Delta-isomerase: idi (ECO111_3627).

## Siroheme biosynthesis, glutamyl-tRNA => siroheme (module M00846, complete in this genome)
1) L-Glutamyl-tRNA(Glu) <=> (S)-4-Amino-5-oxopentanoate. Reaction R04109 (hemA), as in step 2 of module M00121.
2) (S)-4-Amino-5-oxopentanoate <=> 5-Aminolevulinate. Reaction R02272 (hemL), as in step 3 of module M00121.
3) 5-Aminolevulinate <=> Porphobilinogen. Reaction R00036 (hemB), as in step 4 of module M00121.
4) Porphobilinogen <=> Hydroxymethylbilane. Reaction R00084 (hemC), as in step 5 of module M00121.
5) Hydroxymethylbilane <=> Uroporphyrinogen III. Reaction R03165 (hemD), as in step 6 of module M00121.
6) Uroporphyrinogen III <=> Precorrin 2. 2 S-Adenosyl-L-methionine + Uroporphyrinogen III <=> 2 S-Adenosyl-L-homocysteine + Precorrin 2 (R03194, EC 2.1.1.107). Catalysed by uroporphyrin-III C-methyltransferase / precorrin-2 dehydrogenase / sirohydrochlorin ferrochelatase: cysG (ECO111_4178); uroporphyrin-III C-methyltransferase: hemX (ECO111_4626).
7) Precorrin 2 <=> Sirohydrochlorin. Precorrin 2 + NAD+ <=> Sirohydrochlorin + NADH + H+ (R03947, EC 1.3.1.76). Catalysed by uroporphyrin-III C-methyltransferase / precorrin-2 dehydrogenase / sirohydrochlorin ferrochelatase: cysG.
8) Sirohydrochlorin <=> Siroheme. Siroheme + 2 H+ <=> Fe2+ + Sirohydrochlorin (R02864, EC 4.99.1.4). Catalysed by uroporphyrin-III C-methyltransferase / precorrin-2 dehydrogenase / sirohydrochlorin ferrochelatase: cysG.

## Ubiquinone biosynthesis, O2-independent, prokaryotes, chorismate (+ polyprenyl-PP) => ubiquinol (module M00989, complete in this genome)
1) Chorismate <=> 4-Hydroxybenzoate. Reaction R01302 (ubiC), as in step 1 of module M00117.
2) 4-Hydroxybenzoate + all-trans-Polyprenyl diphosphate <=> 4-Hydroxy-3-polyprenylbenzoate. Reaction R05000 (ubiA), as in step 2 of module M00117.
3) 4-Hydroxy-3-polyprenylbenzoate <=> 2-Polyprenylphenol. Reaction R04985 (ubiD, ubiX, ECO111_3463), as in step 3 of module M00117.
4) 2-Polyprenylphenol <=> 2-Polyprenyl-6-hydroxyphenol. 2-Polyprenylphenol + Prephenate + Acceptor <=> 2-Polyprenyl-6-hydroxyphenol + Phenylpyruvate + CO2 + Reduced acceptor (R13439, EC 1.97.1.15). Catalysed by 2-(all-trans-polyprenyl)phenol 6-hydroxylase (prephenate) UbiU: yhbU (ECO111_3982); 2-(all-trans-polyprenyl)phenol 6-hydroxylase (prephenate) UbiV: yhbV (ECO111_3983).
5) 2-Polyprenyl-6-hydroxyphenol <=> 2-Polyprenyl-6-methoxyphenol. Reaction R08769 (ubiG), as in step 5 of module M00117.
6) 2-Polyprenyl-6-methoxyphenol <=> 2-Methoxy-6-all-trans-polyprenyl-1,4-benzoquinol. 2-Polyprenyl-6-methoxyphenol + Prephenate + Acceptor <=> 2-Methoxy-6-all-trans-polyprenyl-1,4-benzoquinol + Phenylpyruvate + CO2 + Reduced acceptor (R13440, EC 1.97.1.15). Catalysed by 2-(all-trans-polyprenyl)phenol 6-hydroxylase (prephenate) UbiU: yhbU; 2-(all-trans-polyprenyl)phenol 6-hydroxylase (prephenate) UbiV: yhbV.
7) 2-Methoxy-6-all-trans-polyprenyl-1,4-benzoquinol <=> 5-Methoxy-2-methyl-3-(all-trans-polyprenyl)benzene-1,4-diol. Reaction R09737 (ubiE), as in step 7 of module M00117.
8) 5-Methoxy-2-methyl-3-(all-trans-polyprenyl)benzene-1,4-diol <=> 3-Demethylubiquinol. 5-Methoxy-2-methyl-3-(all-trans-polyprenyl)benzene-1,4-diol + Prephenate + Acceptor <=> 3-Demethylubiquinol + Phenylpyruvate + CO2 + Reduced acceptor (R13441, EC 1.97.1.15). Catalysed by 2-(all-trans-polyprenyl)phenol 6-hydroxylase (prephenate) UbiU: yhbU; 2-(all-trans-polyprenyl)phenol 6-hydroxylase (prephenate) UbiV: yhbV.
9) 3-Demethylubiquinol <=> Ubiquinol. Reaction R12657 (ubiG), as in step 9 of module M00117.

## Shikimate pathway, phosphoenolpyruvate + erythrose-4P => chorismate (module M00022, complete in this genome)
1) Phosphoenolpyruvate + D-Erythrose 4-phosphate <=> 2-Dehydro-3-deoxy-D-arabino-heptonate 7-phosphate. Phosphoenolpyruvate + D-Erythrose 4-phosphate + H2O <=> 2-Dehydro-3-deoxy-D-arabino-heptonate 7-phosphate + Orthophosphate (R01826, EC 2.5.1.54). Catalysed by 3-deoxy-7-phosphoheptulonate synthase: aroG (ECO111_0764), aroH (ECO111_2174), aroF (ECO111_3322).
2) 2-Dehydro-3-deoxy-D-arabino-heptonate 7-phosphate <=> 3-Dehydroquinate. 2-Dehydro-3-deoxy-D-arabino-heptonate 7-phosphate <=> 3-Dehydroquinate + Orthophosphate (R03083, EC 4.2.3.4). Catalysed by 3-dehydroquinate synthase: aroB (ECO111_4198).
3) 3-Dehydroquinate <=> 3-Dehydroshikimate. 3-Dehydroquinate <=> 3-Dehydroshikimate + H2O (R03084, EC 4.2.1.10). Catalysed by 3-dehydroquinate dehydratase I: aroD (ECO111_2162).
4) 3-Dehydroshikimate <=> Shikimate. Shikimate + NADP+ <=> 3-Dehydroshikimate + NADPH + H+ (R02413, EC 1.1.1.25, 1.1.1.282). Catalysed by shikimate dehydrogenase: aroE (ECO111_4101); quinate/shikimate dehydrogenase: ydiB (ECO111_2161).
5) Shikimate <=> Shikimate 3-phosphate. ATP + Shikimate <=> ADP + Shikimate 3-phosphate (R02412, EC 2.7.1.71). Catalysed by shikimate kinase: aroL (ECO111_0418), aroK (ECO111_4199).
6) Shikimate 3-phosphate <=> 5-O-(1-Carboxyvinyl)-3-phosphoshikimate. Phosphoenolpyruvate + Shikimate 3-phosphate <=> Orthophosphate + 5-O-(1-Carboxyvinyl)-3-phosphoshikimate (R03460, EC 2.5.1.19). Catalysed by 3-phosphoshikimate 1-carboxyvinyltransferase: aroA (ECO111_0976).
7) 5-O-(1-Carboxyvinyl)-3-phosphoshikimate <=> Chorismate. 5-O-(1-Carboxyvinyl)-3-phosphoshikimate <=> Chorismate + Orthophosphate (R01714, EC 4.2.3.5). Catalysed by chorismate synthase: aroC (ECO111_3077).

## Tryptophan biosynthesis, chorismate => tryptophan (module M00023, complete in this genome)
1) Chorismate <=> Anthranilate. Chorismate + Ammonia <=> Anthranilate + Pyruvate + H2O (R00985, EC 4.1.3.27). Catalysed by anthranilate synthase component I: trpE (ECO111_1644); anthranilate synthase/phosphoribosyltransferase: trpD (ECO111_1643). Alternatively: Chorismate + L-Glutamine <=> Anthranilate + Pyruvate + L-Glutamate (R00986, EC 4.1.3.27). Catalysed by anthranilate synthase component I: trpE; anthranilate synthase/phosphoribosyltransferase: trpD.
2) Anthranilate <=> N-(5-Phospho-D-ribosyl)anthranilate. N-(5-Phospho-D-ribosyl)anthranilate + Diphosphate <=> Anthranilate + 5-Phospho-alpha-D-ribose 1-diphosphate (R01073, EC 2.4.2.18). Catalysed by anthranilate synthase/phosphoribosyltransferase: trpD.
3) N-(5-Phospho-D-ribosyl)anthranilate <=> 1-(2-Carboxyphenylamino)-1-deoxy-D-ribulose 5-phosphate (R03509, EC 5.3.1.24). Catalysed by indole-3-glycerol phosphate synthase / phosphoribosylanthranilate isomerase: trpC (ECO111_1642).
4) 1-(2-Carboxyphenylamino)-1-deoxy-D-ribulose 5-phosphate <=> Indoleglycerol phosphate. 1-(2-Carboxyphenylamino)-1-deoxy-D-ribulose 5-phosphate <=> Indoleglycerol phosphate + CO2 + H2O (R03508, EC 4.1.1.48). Catalysed by indole-3-glycerol phosphate synthase / phosphoribosylanthranilate isomerase: trpC.
5) Indoleglycerol phosphate <=> L-Tryptophan. L-Serine + Indoleglycerol phosphate <=> L-Tryptophan + D-Glyceraldehyde 3-phosphate + H2O (R02722, EC 4.2.1.20). Catalysed by tryptophan synthase alpha chain: trpA (ECO111_1640); tryptophan synthase beta chain: trpB (ECO111_1641).

## Glyoxylate cycle (module M00012, complete in this genome)
1) Acetyl-CoA + Oxaloacetate <=> Citrate. Citrate + CoA <=> Acetyl-CoA + H2O + Oxaloacetate (R00351, EC 2.3.3.1, 2.3.3.5). Catalysed by citrate synthase: gltA (ECO111_0737); 2-methylcitrate synthase: prpC (ECO111_0370).
2) Citrate <=> cis-Aconitate. Citrate <=> cis-Aconitate + H2O (R01325, EC 4.2.1.3). Catalysed by aconitate hydratase: ybhJ (ECO111_0782), acnA (ECO111_1657); aconitate hydratase 2 / 2-methylisocitrate dehydratase: acnB (ECO111_0119).
3) cis-Aconitate <=> Isocitrate. Isocitrate <=> cis-Aconitate + H2O (R01900, EC 4.2.1.3). Catalysed by aconitate hydratase: ybhJ, acnA; aconitate hydratase 2 / 2-methylisocitrate dehydratase: acnB.
4) Isocitrate <=> Glyoxylate. Isocitrate <=> Succinate + Glyoxylate (R00479, EC 4.1.3.1). Catalysed by isocitrate/methylisocitrate lyase: aceA (ECO111_4827).
5) Acetyl-CoA + Glyoxylate <=> (S)-Malate. (S)-Malate + CoA <=> Acetyl-CoA + H2O + Glyoxylate (R00472, EC 2.3.3.9). Catalysed by malate synthase: glcB (ECO111_3797), aceB (ECO111_4826).
6) (S)-Malate <=> Oxaloacetate. (S)-Malate + NAD+ <=> Oxaloacetate + NADH + H+ (R00342, EC 1.1.1.37). Catalysed by malate dehydrogenase: mdh (ECO111_4056).

## Threonine biosynthesis, aspartate => homoserine => threonine (module M00018, complete in this genome)
1) L-Aspartate <=> 4-Phospho-L-aspartate. ATP + L-Aspartate <=> ADP + 4-Phospho-L-aspartate (R00480, EC 2.7.2.4). Catalysed by aspartate kinase: lysC (ECO111_4846); bifunctional aspartokinase / homoserine dehydrogenase 1: thrA (ECO111_0002); bifunctional aspartokinase / homoserine dehydrogenase 2: metL (ECO111_4766).
2) 4-Phospho-L-aspartate <=> L-Aspartate 4-semialdehyde. L-Aspartate 4-semialdehyde + Orthophosphate + NADP+ <=> 4-Phospho-L-aspartate + NADPH + H+ (R02291, EC 1.2.1.11). Catalysed by aspartate-semialdehyde dehydrogenase: asd (ECO111_4244).
3) L-Aspartate 4-semialdehyde <=> L-Homoserine. L-Homoserine + NAD+ <=> L-Aspartate 4-semialdehyde + NADH + H+ (R01773, EC 1.1.1.3). Catalysed by bifunctional aspartokinase / homoserine dehydrogenase 1: thrA; bifunctional aspartokinase / homoserine dehydrogenase 2: metL. Alternatively: L-Homoserine + NADP+ <=> L-Aspartate 4-semialdehyde + NADPH + H+ (R01775, EC 1.1.1.3). Catalysed by bifunctional aspartokinase / homoserine dehydrogenase 1: thrA; bifunctional aspartokinase / homoserine dehydrogenase 2: metL.
4) L-Homoserine <=> O-Phospho-L-homoserine. ATP + L-Homoserine <=> ADP + O-Phospho-L-homoserine (R01771, EC 2.7.1.39). Catalysed by homoserine kinase: thrB (ECO111_0003).
5) O-Phospho-L-homoserine <=> L-Threonine. O-Phospho-L-homoserine + H2O <=> L-Threonine + Orthophosphate (R01466, EC 4.2.3.1). Catalysed by threonine synthase: thrC (ECO111_0004).

## Pantothenate biosynthesis, valine/L-aspartate => pantothenate (module M00119, complete in this genome)
1) L-Valine <=> 3-Methyl-2-oxobutanoic acid. Reaction R01214 (ilvE), as in step 5 of module M00019.
2) 3-Methyl-2-oxobutanoic acid <=> 2-Dehydropantoate. 5,10-Methylenetetrahydrofolate + 3-Methyl-2-oxobutanoic acid + H2O <=> Tetrahydrofolate + 2-Dehydropantoate (R01226, EC 2.1.2.11). Catalysed by 3-methyl-2-oxobutanoate hydroxymethyltransferase: panB (ECO111_0135).
3) 2-Dehydropantoate <=> (R)-Pantoate. (R)-Pantoate + NADP+ <=> 2-Dehydropantoate + NADPH + H+ (R02472, EC 1.1.1.169). Catalysed by 2-dehydropantoate 2-reductase: panE (ECO111_0455).
4) New starting compound: L-Aspartate <=> beta-Alanine. L-Aspartate <=> beta-Alanine + CO2 (R00489, EC 4.1.1.11, 4.1.1.15). Catalysed by aspartate 1-decarboxylase: panD (ECO111_0132); glutamate decarboxylase: gadB (ECO111_1883), gadA (ECO111_4331).
